P1_D9 (Mvgnu/glyclact): Nucleotide Salvage Pathway
Organism: an organism or community that the file does not name
141 reactions and 113 genes.
The model file names no subsystems; reactions are grouped by the subsystem or pathway that their identifiers have in BiGG, VMH, KEGG or MetaCyc, so a group may be only a fragment of its pathway.

1. 2',3'-cyclic-nucleotide phosphodiesterase (UMP) (periplasm) (23PDE2pp), EC 3.1.4.16
   2',3'-Cyclic UMP + H2O -> 3 UMP + H+  (periplasm)
   Genes: CLLMHNFB_01411

2. 3'-nucleotidase (UMP) (periplasm) (3NTD2pp), EC 3.1.3.6
   3 UMP + H2O -> Phosphate + Uridine  (periplasm)
   Genes: CLLMHNFB_01068 or CLLMHNFB_01411

3. 2',3'-cyclic-nucleotide phosphodiesterase (CMP) (periplasm) (23PDE4pp), EC 3.1.4.16
   2',3'-Cyclic CMP + H2O -> 3 CMP + H+  (periplasm)
   Genes: CLLMHNFB_01411

4. 3'-nucleotidase (CMP) (periplasm) (3NTD4pp), EC 3.1.3.6
   3 CMP + H2O -> Cytidine + Phosphate  (periplasm)
   Genes: CLLMHNFB_01068 or CLLMHNFB_01411 or CLLMHNFB_03941

5. 2',3'-cyclic-nucleotide phosphodiesterase (AMP) (periplasm) (23PDE7pp), EC 3.1.4.16
   2',3'-Cyclic AMP + H2O -> 3 AMP + H+  (periplasm)
   Genes: CLLMHNFB_01411

6. 3'-nucleotidase (AMP) (periplasm) (3NTD7pp), EC 3.1.3.6
   3 AMP + H2O -> Adenosine + Phosphate  (periplasm)
   Genes: CLLMHNFB_01068 or CLLMHNFB_01411 or CLLMHNFB_03941

7. 2',3'-cyclic-nucleotide phosphodiesterase (GMP) (periplasm) (23PDE9pp), EC 3.1.4.16
   2',3'-Cyclic GMP + H2O -> Guanosine 3 phosphate + H+  (periplasm)
   Genes: CLLMHNFB_01411

8. 3'-nucleotidase (GMP) (periplasm) (3NTD9pp), EC 3.1.3.6
   Guanosine 3 phosphate + H2O -> Guanosine + Phosphate  (periplasm)
   Genes: CLLMHNFB_01068 or CLLMHNFB_01411

9. Adenylate kinase (ADK1), EC 2.7.4.3
   AMP + ATP <-> 2 ADP  (cytosol)
   Genes: CLLMHNFB_01178

10. Adentylate kinase (GTP) (ADK3), EC 2.7.4.10, 2.7.4.4
   AMP + GTP <-> ADP + GDP  (cytosol)
   Genes: CLLMHNFB_01178

11. Adenylate cyclase (ADNCYC), EC 4.6.1.1
   ATP -> CAMP + Diphosphate  (cytosol)
   Genes: CLLMHNFB_01911 or CLLMHNFB_02970 or CLLMHNFB_04508

12. 3',5'-cyclic-nucleotide phosphodiesterase (PDE1), EC 3.1.4.17, 3.1.4.53
   CAMP + H2O -> AMP + H+  (cytosol)
   Genes: CLLMHNFB_02952 or CLLMHNFB_04417 or CLLMHNFB_04562

13. ADPribose diphosphatase (ADPRDP), EC 3.6.1.13
   ADPribose + H2O -> AMP + 2 H+ + Alpha-D-Ribose 5-phosphate  (cytosol)
   Genes: CLLMHNFB_02201 or CLLMHNFB_02954

14. AMP nucleosidase (AMPN), EC 3.2.2.4
   AMP + H2O -> Adenine + Alpha-D-Ribose 5-phosphate  (cytosol)
   Genes: CLLMHNFB_00494

15. Adenine deaminase (ADD), EC 3.5.4.2
   Adenine + H2O + H+ -> Hypoxanthine + Ammonium  (cytosol)
   Genes: CLLMHNFB_03107

16. Hypoxanthine phosphoribosyltransferase (Hypoxanthine) (HXPRT), EC 2.4.2.8
   Hypoxanthine + 5-Phospho-alpha-D-ribose 1-diphosphate -> IMP + Diphosphate  (cytosol)
   Genes: CLLMHNFB_00941 or CLLMHNFB_01762

17. 5'-nucleotidase (IMP) (NTD11), EC 3.1.3.5, 3.1.3.99
   H2O + IMP -> Inosine + Phosphate  (cytosol)
   Genes: CLLMHNFB_02199 or CLLMHNFB_03941

18. Inosine hydrolase (INSH), EC 3.2.2.1, 3.2.2.2, 3.2.2.8
   H2O + Inosine -> Hypoxanthine + D-Ribose  (cytosol)
   Genes: CLLMHNFB_01648

19. Purine-nucleoside phosphorylase (Inosine) (PUNP5), EC 2.4.2.1, 2.4.2.15
   Inosine + Phosphate <-> Hypoxanthine + Alpha-D-Ribose 1-phosphate  (cytosol)
   Genes: CLLMHNFB_01609

20. Purine-nucleoside phosphorylase (Deoxyinosine) (PUNP6), EC 2.4.2.1, 2.4.2.4
   Deoxyinosine + Phosphate <-> 2-Deoxy-D-ribose 1-phosphate + Hypoxanthine  (cytosol)
   Genes: CLLMHNFB_01609

21. Deoxyuridine phosphorylase (DURIPP), EC 2.4.2.1, 2.4.2.2, 2.4.2.3, 2.4.2.4
   Deoxyuridine + Phosphate <-> 2-Deoxy-D-ribose 1-phosphate + Uracil  (cytosol)
   Genes: CLLMHNFB_01607 or CLLMHNFB_01609

22. Purine-nucleoside phosphorylase (Deoxyadenosine) (PUNP2), EC 2.4.2.1
   Deoxyadenosine + Phosphate <-> 2-Deoxy-D-ribose 1-phosphate + Adenine  (cytosol)
   Genes: CLLMHNFB_01609

23. Purine-nucleoside phosphorylase (Deoxyguanosine) (PUNP4), EC 2.4.2.1, 2.4.2.4
   Deoxyguanosine + Phosphate <-> 2-Deoxy-D-ribose 1-phosphate + Guanine  (cytosol)
   Genes: CLLMHNFB_01609

24. Thymidine phosphorylase (TMDPP), EC 2.4.2.2, 2.4.2.4
   Phosphate + Thymidine <-> 2-Deoxy-D-ribose 1-phosphate + Thymine  (cytosol)
   Genes: CLLMHNFB_01607

25. Guanine phosphoribosyltransferase (GUAPRT), EC 2.4.2.22, 2.4.2.7, 2.4.2.8
   Guanine + 5-Phospho-alpha-D-ribose 1-diphosphate -> GMP + Diphosphate  (cytosol)
   Genes: CLLMHNFB_00941 or CLLMHNFB_01762

26. Guanylate kinase (GMP:ATP) (GK1), EC 2.7.4.8
   ATP + GMP <-> ADP + GDP  (cytosol)
   Genes: CLLMHNFB_01971

27. 5'-nucleotidase (GMP) (NTD9), EC 3.1.3.5
   GMP + H2O -> Guanosine + Phosphate  (cytosol)
   Genes: CLLMHNFB_00009 or CLLMHNFB_02199 or CLLMHNFB_03941

28. Guanosine kinase (GSNK), EC 2.7.1.73
   ATP + Guanosine -> ADP + GMP + H+  (cytosol)
   Genes: CLLMHNFB_01181

29. Purine-nucleoside phosphorylase (Guanosine) (PUNP3), EC 2.4.2.1, 2.4.2.15
   Guanosine + Phosphate <-> Guanine + Alpha-D-Ribose 1-phosphate  (cytosol)
   Genes: CLLMHNFB_01609

30. Purine-nucleoside phosphorylase (Adenosine) (PUNP1), EC 2.4.2.1
   Adenosine + Phosphate <-> Adenine + Alpha-D-Ribose 1-phosphate  (cytosol)
   Genes: CLLMHNFB_01609

31. Adenine phosphoribosyltransferase (ADPT), EC 2.4.2.7, 2.4.2.8
   Adenine + 5-Phospho-alpha-D-ribose 1-diphosphate -> AMP + Diphosphate  (cytosol)
   Genes: CLLMHNFB_01172

32. Pyrimidine-nucleoside phosphorylase (uracil) (PYNP2r), EC 2.4.2.2, 2.4.2.3
   Phosphate + Uridine <-> Alpha-D-Ribose 1-phosphate + Uracil  (cytosol)
   Genes: CLLMHNFB_04487

33. Dihydrouracil dehydrogenase (NAD) (DURADx), EC 1.3.1.1
   5,6-dihydrouracil + NAD+ <-> H+ + NADH + Uracil  (cytosol)
   Genes: CLLMHNFB_02469 or CLLMHNFB_02470 or (CLLMHNFB_02469 and CLLMHNFB_02470)

34. Uracil phosphoribosyltransferase (UPPRT), EC 2.4.2.9
   5-Phospho-alpha-D-ribose 1-diphosphate + Uracil -> Diphosphate + UMP  (cytosol)
   Genes: CLLMHNFB_03633

35. 5'-nucleotidase (UMP) (NTD2), EC 3.1.3.5
   H2O + UMP -> Phosphate + Uridine  (cytosol)
   Genes: CLLMHNFB_00009 or CLLMHNFB_01598 or CLLMHNFB_03941

36. Uridine kinase  ATPUridine (URIK1), EC 2.7.1.213, 2.7.1.48
   ATP + Uridine -> ADP + H+ + UMP  (cytosol)
   Genes: CLLMHNFB_02555

37. UMP kinase (UMPK), EC 2.7.4.14, 2.7.4.22, 2.7.4.4
   ATP + UMP <-> ADP + UDP  (cytosol)
   Genes: CLLMHNFB_00312 or CLLMHNFB_01800

38. Uridine kinase (GTP:Uridine) (URIK2), EC 2.7.1.48
   GTP + Uridine -> GDP + H+ + UMP  (cytosol)
   Genes: CLLMHNFB_02555

39. Insosine kinase (INSK), EC 2.7.1.73
   ATP + Inosine -> ADP + H+ + IMP  (cytosol)
   Genes: CLLMHNFB_01181

40. Ap4A synthetase (AP4AS), EC 2.7.7
   2 ATP + H+ -> P1,P4-Bis(5'-adenosyl) tetraphosphate + Diphosphate  (cytosol)
   Genes: CLLMHNFB_03775

41. Ap4A hydrolase (AP4AH), EC 3.6.1.41
   P1,P4-Bis(5'-adenosyl) tetraphosphate + H2O -> 2 ADP + 2 H+  (cytosol)
   Genes: CLLMHNFB_00571 or CLLMHNFB_01677

42. ATP amine hydrolysis (spontaneous) (ATPHs), EC 3.5.4.17, 3.5.4.18
   ATP + H2O + H+ -> ITP + Ammonium  (cytosol)
   Genes: none (spontaneous)

43. Adentylate kinase (ITP) (ADK4)
   AMP + ITP <-> ADP + IDP  (cytosol)
   Genes: CLLMHNFB_01178

44. Nucleoside-triphosphatase (ITP) (NTP10), EC 3.6.1.5
   H2O + ITP -> H+ + IDP + Phosphate  (cytosol)
   Genes: CLLMHNFB_01618 or CLLMHNFB_04713

45. Nucleoside triphosphate pyrophosphorylase (itp) (NTPP9), EC 3.6.1.-, 3.6.1.8, 3.6.1.9
   H2O + ITP -> H+ + IMP + Diphosphate  (cytosol)
   Genes: CLLMHNFB_03840

46. Cytosine deaminase (CSND), EC 3.5.4.1
   Cytosine + H2O + H+ -> Ammonium + Uracil  (cytosol)
   Genes: CLLMHNFB_03149 or CLLMHNFB_03563 or CLLMHNFB_03747

47. Cytidylate kinase (CMP) (CYTK1), EC 2.7.4.14, 2.7.4.25
   ATP + CMP <-> ADP + CDP  (cytosol)
   Genes: CLLMHNFB_00312

48. CDP phosphohydrolase (CDPPH), EC 3.6.1.5, 3.6.1.6
   CDP + H2O -> CMP + H+ + Phosphate  (cytosol)
   Genes: CLLMHNFB_02004

49. Nucleoside-diphosphate kinase (ATP:CDP) (NDPK3), EC 2.7.4.6
   ATP + CDP <-> ADP + CTP  (cytosol)
   Genes: CLLMHNFB_01178 or CLLMHNFB_03612

50. Nucleoside-triphosphatase (CTP) (NTP5), EC 3.6.1.15, 3.6.1.5
   CTP + H2O -> CDP + H+ + Phosphate  (cytosol)
   Genes: CLLMHNFB_01977 or CLLMHNFB_04713

51. Pyruvate kinase(4) (PYK4), EC 2.7.1.40
   CDP + H+ + Phosphoenolpyruvate -> CTP + Pyruvate  (cytosol)
   Genes: CLLMHNFB_00552

52. Nucleoside triphosphate pyrophosphorylase (ctp) (NTPP4), EC 3.6.1.65, 3.6.1.8, 3.6.1.9
   CTP + H2O -> CMP + H+ + Diphosphate  (cytosol)
   Genes: CLLMHNFB_00641 or CLLMHNFB_03911

53. Ribonucleoside triphosphate reductase  CTP (RNTR3), EC 1.17.4.2
   CTP + Reduced thioredoxin -> DCTP + H2O + Oxidized thioredoxin  (cytosol)
   Genes: CLLMHNFB_04185

54. DCTP deaminase (DCTPD), EC 3.5.4.13
   DCTP + H2O + H+ -> DUTP + Ammonium  (cytosol)
   Genes: CLLMHNFB_02556

55. DUTP diphosphatase (DUTPDP), EC 3.6.1.-, 3.6.1.23, 3.6.1.9
   DUTP + H2O -> DUMP + H+ + Diphosphate  (cytosol)
   Genes: CLLMHNFB_01980 or CLLMHNFB_02366

56. 5'-nucleotidase (dUMP) (NTD1), EC 3.1.3.5, 3.1.3.89
   DUMP + H2O -> Deoxyuridine + Phosphate  (cytosol)
   Genes: CLLMHNFB_01598 or CLLMHNFB_02331 or CLLMHNFB_03941

57. Deoxyuridine kinase (ATP:Deoxyuridine) (DURIK1), EC 2.7.1.145, 2.7.1.21
   ATP + Deoxyuridine -> ADP + DUMP + H+  (cytosol)
   Genes: CLLMHNFB_02893

58. Thymidylate synthase (TMDS), EC 2.1.1.45
   DUMP + 5,10-Methylenetetrahydrofolate -> 7,8-Dihydrofolate + DTMP  (cytosol)
   Genes: CLLMHNFB_03721

59. DTMP kinase (DTMPK), EC 2.7.4.12, 2.7.4.13, 2.7.4.9
   ATP + DTMP <-> ADP + DTDP  (cytosol)
   Genes: CLLMHNFB_00489

60. Nucleoside-diphosphate kinase (ATP:dTDP) (NDPK4), EC 2.7.4.6
   ATP + DTDP <-> ADP + DTTP  (cytosol)
   Genes: CLLMHNFB_01178 or CLLMHNFB_03612

61. Nucleoside triphosphate pyrophosphorylase (dttp) (NTPP7), EC 3.6.1.19, 3.6.1.9
   DTTP + H2O -> DTMP + H+ + Diphosphate  (cytosol)
   Genes: CLLMHNFB_02366 or CLLMHNFB_03176 or CLLMHNFB_03911

62. 5'-nucleotidase (dTMP) (NTD5), EC 3.1.3.35, 3.1.3.5, 3.1.3.89
   DTMP + H2O -> Phosphate + Thymidine  (cytosol)
   Genes: CLLMHNFB_01598 or CLLMHNFB_02331 or CLLMHNFB_03941

63. Thymidine kinase (ATP:thymidine) (TMDK1), EC 2.7.1.145, 2.7.1.21
   ATP + Thymidine -> ADP + DTMP + H+  (cytosol)
   Genes: CLLMHNFB_02893

64. RE2954 (PYK6)
   DTDP + H+ + Phosphoenolpyruvate -> DTTP + Pyruvate  (cytosol)
   Genes: CLLMHNFB_00552

65. Uridylate kinase (dUMP) (URIDK2r), EC 2.7.4.13, 2.7.4.4, 2.7.4.9
   ATP + DUMP <-> ADP + DUDP  (cytosol)
   Genes: CLLMHNFB_01800

66. Nucleoside-diphosphate kinase (ATP:dUDP) (NDPK6), EC 2.7.4.6
   ATP + DUDP <-> ADP + DUTP  (cytosol)
   Genes: CLLMHNFB_01178 or CLLMHNFB_03612

67. Nucleoside-diphosphate kinase (ATP:dCDP) (NDPK7), EC 2.7.4.6
   ATP + DCDP <-> ADP + DCTP  (cytosol)
   Genes: CLLMHNFB_01178 or CLLMHNFB_03612

68. Nucleoside triphosphate pyrophosphorylase (dctp) (NTPP3), EC 3.6.1.12, 3.6.1.65, 3.6.1.9
   DCTP + H2O -> DCMP + H+ + Diphosphate  (cytosol)
   Genes: CLLMHNFB_00641 or CLLMHNFB_02366 or CLLMHNFB_03911

69. Cytidylate kinase (dCMP) (CYTK2), EC 2.7.4.13, 2.7.4.14, 2.7.4.25
   ATP + DCMP <-> ADP + DCDP  (cytosol)
   Genes: CLLMHNFB_00312

70. 5'-nucleotidase (dCMP) (NTD3), EC 3.1.3.5, 3.1.3.89
   DCMP + H2O -> Deoxycytidine + Phosphate  (cytosol)
   Genes: CLLMHNFB_02331 or CLLMHNFB_03941

71. Deoxycytidine deaminase (DCYTD), EC 3.5.4.5
   Deoxycytidine + H2O + H+ -> Deoxyuridine + Ammonium  (cytosol)
   Genes: CLLMHNFB_02473

72. Ribonucleoside-triphosphate reductase (CTP) (flavodoxin) (RNTR3c)
   CTP + Flavodoxin (reduced) - obsolete -> DCTP + Flavodoxin (oxidized) - obsolete + H2O  (cytosol)
   Genes: CLLMHNFB_00025 or (CLLMHNFB_00025 and CLLMHNFB_01458) or (CLLMHNFB_01458 and CLLMHNFB_03780) or (CLLMHNFB_00025 and CLLMHNFB_01457 and CLLMHNFB_01458 and CLLMHNFB_04081) or (CLLMHNFB_01457 and CLLMHNFB_01458 and CLLMHNFB_03780 and CLLMHNFB_04081)

73. Ribonucleoside-diphosphate reductase (CDP) (RNDR3), EC 1.17.4.1
   CDP + Reduced thioredoxin -> DCDP + H2O + Oxidized thioredoxin  (cytosol)
   Genes: CLLMHNFB_00403 or CLLMHNFB_01204 or CLLMHNFB_04185 or (CLLMHNFB_02381 and CLLMHNFB_02382) or (CLLMHNFB_04183 and CLLMHNFB_04184) or (CLLMHNFB_02381 and CLLMHNFB_02382 and CLLMHNFB_03539) or (CLLMHNFB_02381 and CLLMHNFB_02382 and CLLMHNFB_04532)

74. Ribonucleoside-diphosphate reductase (CDP) (glutaredoxin) (RNDR3b)
   CDP + Glutaredoxin (reduced) -> DCDP + Glutaredoxin (oxidized) + H2O  (cytosol)
   Genes: CLLMHNFB_00266 or CLLMHNFB_04183 or CLLMHNFB_04581 or (CLLMHNFB_00266 and CLLMHNFB_04183) or (CLLMHNFB_02008 and CLLMHNFB_04183) or (CLLMHNFB_04183 and CLLMHNFB_04184) or (CLLMHNFB_04183 and CLLMHNFB_04581) or (CLLMHNFB_00266 and CLLMHNFB_04183 and CLLMHNFB_04184) or (CLLMHNFB_02008 and CLLMHNFB_04183 and CLLMHNFB_04184) or (CLLMHNFB_04183 and CLLMHNFB_04184 and CLLMHNFB_04581)

75. Diguanylate cyclase (DGUNC)
   2 GTP -> Cyclic diguanosine monophosphate + 2 Diphosphate  (cytosol)
   Genes: CLLMHNFB_00594 or CLLMHNFB_00603 or CLLMHNFB_01024 or CLLMHNFB_01070 or CLLMHNFB_01082 or CLLMHNFB_01259 or CLLMHNFB_01589 or CLLMHNFB_02193 or CLLMHNFB_02611 or CLLMHNFB_02800 or CLLMHNFB_03144 or CLLMHNFB_04239 or CLLMHNFB_04332 or CLLMHNFB_04333 or CLLMHNFB_04417 or CLLMHNFB_04559

76. GTP amine hydrolysis (spontaneous) (GTPHs)
   GTP + H2O + H+ -> Ammonium + XTP  (cytosol)
   Genes: none (spontaneous)

77. Nucleoside triphosphate pyrophosphorylase (xtp) (NTPP11), EC 3.6.1.-, 3.6.1.66
   H2O + XTP -> H+ + Diphosphate + Xanthosine 5'-phosphate  (cytosol)
   Genes: CLLMHNFB_03840

78. 5'-nucleotidase (XMP) (NTD10), EC 3.1.3.5
   H2O + Xanthosine 5'-phosphate -> Phosphate + Xanthosine  (cytosol)
   Genes: CLLMHNFB_03941

79. Xanthosine hydrolase (XTSNH), EC 3.2.2.1
   H2O + Xanthosine -> D-Ribose + Xanthine  (cytosol)
   Genes: CLLMHNFB_01648

80. Xanthine phosphoribosyltransferase (XPPT), EC 2.4.2.22, 2.4.2.8
   5-Phospho-alpha-D-ribose 1-diphosphate + Xanthine -> Diphosphate + Xanthosine 5'-phosphate  (cytosol)
   Genes: CLLMHNFB_00941

81. Guanylate cyclase (GUACYC), EC 4.6.1.1, 4.6.1.2
   GTP -> 3',5'-Cyclic GMP + Diphosphate  (cytosol)
   Genes: CLLMHNFB_02799 or CLLMHNFB_03180 or CLLMHNFB_04272 or CLLMHNFB_04291

82. 3',5'-cyclic-nucleotide phosphodiesterase (PDE4), EC 3.1.4.17, 3.1.4.35
   3',5'-Cyclic GMP + H2O -> GMP + H+  (cytosol)
   Genes: CLLMHNFB_01259 or CLLMHNFB_02554 or CLLMHNFB_03259 or CLLMHNFB_04417

83. Linear diguanylate phosphodiesterase (LDGUNPD)
   5-Phosphoguanylyl(3->5)guanosine + H2O -> 2 GMP + H+  (cytosol)
   Genes: CLLMHNFB_02846

84. Nucleoside diphosphatase  GDP (NDP3), EC 3.6.1.42, 3.6.1.5, 3.6.1.6
   GDP + H2O -> GMP + H+ + Phosphate  (cytosol)
   Genes: CLLMHNFB_02004 or CLLMHNFB_03331

85. Nucleoside diphosphatase  UDP (NDP7), EC 3.1.3.2, 3.6.1.5, 3.6.1.6, 3.6.1.9
   H2O + UDP -> H+ + Phosphate + UMP  (cytosol)
   Genes: CLLMHNFB_02004

86. Nucleoside-diphosphate kinase (ATP:GDP) (NDPK1), EC 2.7.4.6
   ATP + GDP <-> ADP + GTP  (cytosol)
   Genes: CLLMHNFB_01178 or CLLMHNFB_03612

87. Nucleoside-diphosphate kinase (ATP:UDP) (NDPK2), EC 2.7.4.6
   ATP + UDP <-> ADP + UTP  (cytosol)
   Genes: CLLMHNFB_01178 or CLLMHNFB_03612

88. Nucleoside triphosphate pyrophosphorylase (utp) (NTPP8), EC 3.6.1.8, 3.6.1.9
   H2O + UTP -> H+ + Diphosphate + UMP  (cytosol)
   Genes: CLLMHNFB_03176 or CLLMHNFB_03911

89. Ribonucleoside triphosphate reductase  UTP (RNTR4), EC 1.17.4.2
   Reduced thioredoxin + UTP -> DUTP + H2O + Oxidized thioredoxin  (cytosol)
   Genes: CLLMHNFB_04185

90. Ribonucleoside-triphosphate reductase (UTP) (flavodoxin) (RNTR4c)
   Flavodoxin (reduced) - obsolete + UTP -> DUTP + Flavodoxin (oxidized) - obsolete + H2O  (cytosol)
   Genes: CLLMHNFB_00025 or (CLLMHNFB_00025 and CLLMHNFB_01458) or (CLLMHNFB_01458 and CLLMHNFB_03780) or (CLLMHNFB_00025 and CLLMHNFB_01457 and CLLMHNFB_01458 and CLLMHNFB_04081) or (CLLMHNFB_01457 and CLLMHNFB_01458 and CLLMHNFB_03780 and CLLMHNFB_04081)

91. Nicotinate-nucleotide adenylyltransferase (NNATr), EC 2.7.7.1, 2.7.7.18
   ATP + H+ + Nicotinate D-ribonucleotide <-> Deamino-NAD+ + Diphosphate  (cytosol)
   Genes: CLLMHNFB_01346

92. 5'-nucleotidase (XMP) (NTD10pp), EC 3.1.3.5
   H2O + Xanthosine 5'-phosphate -> Phosphate + Xanthosine  (periplasm)
   Genes: CLLMHNFB_01184 or CLLMHNFB_04422

93. 5'-nucleotidase (IMP) (NTD11pp), EC 3.1.3.5, 3.1.3.99
   H2O + IMP -> Inosine + Phosphate  (periplasm)
   Genes: CLLMHNFB_01184 or CLLMHNFB_04422

94. 5'-nucleotidase (dIMP) (periplasm) (NTD12pp)
   DIMP C10H12N4O7P + H2O -> Deoxyinosine + Phosphate  (periplasm)
   Genes: CLLMHNFB_01184 or CLLMHNFB_04422

95. 5'-nucleotidase (dUMP) (NTD1pp), EC 3.1.3.5, 3.1.3.89
   DUMP + H2O -> Deoxyuridine + Phosphate  (periplasm)
   Genes: CLLMHNFB_01184 or CLLMHNFB_04422

96. 5'-nucleotidase (UMP) (NTD2pp), EC 3.1.3.5
   H2O + UMP -> Phosphate + Uridine  (periplasm)
   Genes: CLLMHNFB_01068 or CLLMHNFB_01184 or CLLMHNFB_04422

97. 5'-nucleotidase (dCMP) (NTD3pp), EC 3.1.3.5, 3.1.3.89
   DCMP + H2O -> Deoxycytidine + Phosphate  (periplasm)
   Genes: CLLMHNFB_01184 or CLLMHNFB_04422

98. 5'-nucleotidase (CMP) (NTD4), EC 3.1.3.5, 3.1.3.91
   CMP + H2O -> Cytidine + Phosphate  (cytosol)
   Genes: CLLMHNFB_00009 or CLLMHNFB_03941

99. Cytidine deaminase (CYTD), EC 3.5.4.5
   Cytidine + H2O + H+ -> Ammonium + Uridine  (cytosol)
   Genes: CLLMHNFB_02473

100. ATP:cytidine 5'-phosphotransferase (CYTDK1), EC 2.7.1.213, 2.7.1.48
   ATP + Cytidine -> ADP + CMP + H+  (cytosol)
   Genes: CLLMHNFB_02555

101. Cytidine kinase (GTP) (CYTDK2), EC 2.7.1.213, 2.7.1.48
   Cytidine + GTP -> CMP + GDP + H+  (cytosol)
   Genes: CLLMHNFB_02555

102. 5'-nucleotidase (CMP) (NTD4pp), EC 3.1.3.5, 3.1.3.91
   CMP + H2O -> Cytidine + Phosphate  (periplasm)
   Genes: CLLMHNFB_01068 or CLLMHNFB_01184 or CLLMHNFB_04422

103. 5'-nucleotidase (dTMP) (NTD5pp), EC 3.1.3.35, 3.1.3.5, 3.1.3.89
   DTMP + H2O -> Phosphate + Thymidine  (periplasm)
   Genes: CLLMHNFB_01184 or CLLMHNFB_04422

104. 5'-nucleotidase (dAMP) (NTD6pp), EC 3.1.3.5, 3.1.3.89
   DAMP + H2O -> Deoxyadenosine + Phosphate  (periplasm)
   Genes: CLLMHNFB_01184 or CLLMHNFB_04422

105. 5'-nucleotidase (AMP) (NTD7), EC 3.1.3.5
   AMP + H2O -> Adenosine + Phosphate  (cytosol)
   Genes: CLLMHNFB_00009 or CLLMHNFB_02199 or CLLMHNFB_03941

106. Adenosine deaminase (ADA), EC 3.5.4.4
   Adenosine + H2O + H+ -> Inosine + Ammonium  (cytosol)
   Genes: CLLMHNFB_02582

107. Adenosine kinase (ADNK1), EC 2.7.1.20, 2.7.1.74
   Adenosine + ATP -> ADP + AMP + H+  (cytosol)
   Genes: CLLMHNFB_01178

108. 5'-nucleotidase (AMP) (NTD7pp), EC 3.1.3.5
   AMP + H2O -> Adenosine + Phosphate  (periplasm)
   Genes: CLLMHNFB_01068 or CLLMHNFB_01184 or CLLMHNFB_04422

109. 5'-nucleotidase (dGMP) (NTD8pp), EC 3.1.3.5, 3.1.3.89
   DGMP + H2O -> Deoxyguanosine + Phosphate  (periplasm)
   Genes: CLLMHNFB_01184 or CLLMHNFB_04422

110. 5'-nucleotidase (GMP) (NTD9pp), EC 3.1.3.5
   GMP + H2O -> Guanosine + Phosphate  (periplasm)
   Genes: CLLMHNFB_01068 or CLLMHNFB_01184 or CLLMHNFB_04422

111. Nucleoside-triphosphatase (GTP) (NTP3), EC 3.6.1.15, 3.6.1.5, 3.6.5.1, 3.6.5.2, 3.6.5.3, 3.6.5.4, 3.6.5.5, 3.6.5.6
   GTP + H2O -> GDP + H+ + Phosphate  (cytosol)
   Genes: CLLMHNFB_01374 or CLLMHNFB_01568 or CLLMHNFB_02026 or CLLMHNFB_02245 or CLLMHNFB_02436 or CLLMHNFB_03805 or CLLMHNFB_03997 or CLLMHNFB_04713 or (CLLMHNFB_02245 and CLLMHNFB_04150)

112. Nucleoside-triphosphatase (GTP) (periplasm) (NTP3pp), EC 3.6.1.15, 3.6.1.5, 3.6.5.1, 3.6.5.2, 3.6.5.3, 3.6.5.4, 3.6.5.5, 3.6.5.6
   GTP + H2O -> GDP + H+ + Phosphate  (periplasm)
   Genes: CLLMHNFB_02758

113. Nucleoside triphosphate pyrophosphorylase (gtp) (NTPP2), EC 3.6.1.-, 3.6.1.8, 3.6.1.9
   GTP + H2O -> GMP + H+ + Diphosphate  (cytosol)
   Genes: CLLMHNFB_01730 or CLLMHNFB_03911

114. Nucleoside triphosphate pyrophosphorylase (atp) (NTPP6), EC 3.6.1.8, 3.6.1.9
   ATP + H2O -> AMP + H+ + Diphosphate  (cytosol)
   Genes: CLLMHNFB_00307 or CLLMHNFB_03911

115. Nucleoside triphosphate tripolyhydrolase (NTPTP2)
   GTP + H2O -> Guanosine + Inorganic triphosphate  (cytosol)
   Genes: CLLMHNFB_01789

116. Pyruvate kinase(2) (PYK2), EC 2.7.1.40
   H+ + Phosphoenolpyruvate + UDP -> Pyruvate + UTP  (cytosol)
   Genes: CLLMHNFB_00552

117. Pyruvate kinase(3) (PYK3), EC 2.7.1.40
   GDP + H+ + Phosphoenolpyruvate -> GTP + Pyruvate  (cytosol)
   Genes: CLLMHNFB_00552

118. Ribonucleoside-diphosphate reductase (ADP) (RNDR1), EC 1.17.4.1
   ADP + Reduced thioredoxin -> DADP + H2O + Oxidized thioredoxin  (cytosol)
   Genes: CLLMHNFB_00403 or CLLMHNFB_01204 or CLLMHNFB_04185 or (CLLMHNFB_02381 and CLLMHNFB_02382) or (CLLMHNFB_04183 and CLLMHNFB_04184) or (CLLMHNFB_02381 and CLLMHNFB_02382 and CLLMHNFB_03539) or (CLLMHNFB_02381 and CLLMHNFB_02382 and CLLMHNFB_04532)

119. Deoxyadenylate kinase (DADK), EC 2.7.4.11, 2.7.4.13, 2.7.4.3
   ATP + DAMP <-> ADP + DADP  (cytosol)
   Genes: CLLMHNFB_01178

120. Nucleoside-diphosphate kinase (ATP:dADP) (NDPK8), EC 2.7.4.6
   ATP + DADP <-> ADP + DATP  (cytosol)
   Genes: CLLMHNFB_01178 or CLLMHNFB_03612

121. DATP amine hydrolysis (spontaneous) (DATPHs)
   DATP + H2O + H+ -> DITP(4-) + Ammonium  (cytosol)
   Genes: none (spontaneous)

122. Nucleoside-triphosphatase (dITP) (NTP11)
   DITP(4-) + H2O -> DIDP; 2'-deoxyinosine-5'-diphosphate(3-) + H+ + Phosphate  (cytosol)
   Genes: CLLMHNFB_01618

123. Nucleoside triphosphate pyrophosphorylase (ditp) (NTPP10), EC 3.6.1.-, 3.6.1.66
   DITP(4-) + H2O -> DIMP C10H12N4O7P + H+ + Diphosphate  (cytosol)
   Genes: CLLMHNFB_03840

124. 5'-nucleotidase (dIMP) (NTD12)
   DIMP C10H12N4O7P + H2O -> Deoxyinosine + Phosphate  (cytosol)
   Genes: CLLMHNFB_02199 or CLLMHNFB_02331 or CLLMHNFB_03941

125. Nucleoside triphosphate pyrophosphorylase (datp) (NTPP5), EC 3.6.1.19, 3.6.1.9
   DATP + H2O -> DAMP + H+ + Diphosphate  (cytosol)
   Genes: CLLMHNFB_03339 or CLLMHNFB_03911

126. 5'-nucleotidase (dAMP) (NTD6), EC 3.1.3.5, 3.1.3.89
   DAMP + H2O -> Deoxyadenosine + Phosphate  (cytosol)
   Genes: CLLMHNFB_02331 or CLLMHNFB_03941

127. Deoxyadenosine deaminase (DADA), EC 3.5.4.4
   Deoxyadenosine + H2O + H+ -> Deoxyinosine + Ammonium  (cytosol)
   Genes: CLLMHNFB_02582

128. Ribonucleoside-diphosphate reductase (ADP) (glutaredoxin) (RNDR1b)
   ADP + Glutaredoxin (reduced) -> DADP + Glutaredoxin (oxidized) + H2O  (cytosol)
   Genes: CLLMHNFB_00266 or CLLMHNFB_04183 or CLLMHNFB_04581 or (CLLMHNFB_00266 and CLLMHNFB_04183) or (CLLMHNFB_02008 and CLLMHNFB_04183) or (CLLMHNFB_04183 and CLLMHNFB_04184) or (CLLMHNFB_04183 and CLLMHNFB_04581) or (CLLMHNFB_00266 and CLLMHNFB_04183 and CLLMHNFB_04184) or (CLLMHNFB_02008 and CLLMHNFB_04183 and CLLMHNFB_04184) or (CLLMHNFB_04183 and CLLMHNFB_04184 and CLLMHNFB_04581)

129. Ribonucleoside-diphosphate reductase (GDP) (RNDR2), EC 1.17.4.1
   GDP + Reduced thioredoxin -> DGDP + H2O + Oxidized thioredoxin  (cytosol)
   Genes: CLLMHNFB_00403 or CLLMHNFB_01204 or CLLMHNFB_04185 or (CLLMHNFB_02381 and CLLMHNFB_02382) or (CLLMHNFB_04183 and CLLMHNFB_04184) or (CLLMHNFB_02381 and CLLMHNFB_02382 and CLLMHNFB_03539) or (CLLMHNFB_02381 and CLLMHNFB_02382 and CLLMHNFB_04532)

130. Deoxyguanylate kinase (dGMP:ATP) (DGK1), EC 2.7.4.12, 2.7.4.13, 2.7.4.8
   ATP + DGMP <-> ADP + DGDP  (cytosol)
   Genes: CLLMHNFB_01971

131. Nucleoside-diphosphate kinase (ATP:dGDP) (NDPK5), EC 2.7.4.6
   ATP + DGDP <-> ADP + DGTP  (cytosol)
   Genes: CLLMHNFB_01178 or CLLMHNFB_03612

132. Nucleoside triphosphate pyrophosphorylase (dgtp) (NTPP1), EC 3.6.1.-, 3.6.1.19, 3.6.1.9
   DGTP + H2O -> DGMP + H+ + Diphosphate  (cytosol)
   Genes: CLLMHNFB_01730 or CLLMHNFB_03911

133. 5'-nucleotidase (dGMP) (NTD8), EC 3.1.3.5, 3.1.3.89
   DGMP + H2O -> Deoxyguanosine + Phosphate  (cytosol)
   Genes: CLLMHNFB_02199 or CLLMHNFB_02331 or CLLMHNFB_03941

134. Nucleoside triphosphate tripolyhydrolase (NTPTP1), EC 3.1.5.1
   DGTP + H2O -> Deoxyguanosine + Inorganic triphosphate  (cytosol)
   Genes: CLLMHNFB_01789

135. Ribonucleoside-diphosphate reductase (GDP) (glutaredoxin) (RNDR2b)
   GDP + Glutaredoxin (reduced) -> DGDP + Glutaredoxin (oxidized) + H2O  (cytosol)
   Genes: CLLMHNFB_00266 or CLLMHNFB_04183 or CLLMHNFB_04581 or (CLLMHNFB_00266 and CLLMHNFB_04183) or (CLLMHNFB_02008 and CLLMHNFB_04183) or (CLLMHNFB_04183 and CLLMHNFB_04184) or (CLLMHNFB_04183 and CLLMHNFB_04581) or (CLLMHNFB_00266 and CLLMHNFB_04183 and CLLMHNFB_04184) or (CLLMHNFB_02008 and CLLMHNFB_04183 and CLLMHNFB_04184) or (CLLMHNFB_04183 and CLLMHNFB_04184 and CLLMHNFB_04581)

136. Ribonucleoside-diphosphate reductase (UDP) (RNDR4), EC 1.17.4.1
   Reduced thioredoxin + UDP -> DUDP + H2O + Oxidized thioredoxin  (cytosol)
   Genes: CLLMHNFB_00403 or CLLMHNFB_01204 or CLLMHNFB_04185 or (CLLMHNFB_02381 and CLLMHNFB_02382) or (CLLMHNFB_04183 and CLLMHNFB_04184) or (CLLMHNFB_02381 and CLLMHNFB_02382 and CLLMHNFB_03539) or (CLLMHNFB_02381 and CLLMHNFB_02382 and CLLMHNFB_04532)

137. Ribonucleoside-diphosphate reductase (UDP) (glutaredoxin) (RNDR4b)
   Glutaredoxin (reduced) + UDP -> DUDP + Glutaredoxin (oxidized) + H2O  (cytosol)
   Genes: CLLMHNFB_00266 or CLLMHNFB_04183 or CLLMHNFB_04581 or (CLLMHNFB_00266 and CLLMHNFB_04183) or (CLLMHNFB_02008 and CLLMHNFB_04183) or (CLLMHNFB_04183 and CLLMHNFB_04184) or (CLLMHNFB_04183 and CLLMHNFB_04581) or (CLLMHNFB_00266 and CLLMHNFB_04183 and CLLMHNFB_04184) or (CLLMHNFB_02008 and CLLMHNFB_04183 and CLLMHNFB_04184) or (CLLMHNFB_04183 and CLLMHNFB_04184 and CLLMHNFB_04581)

138. Ribonucleoside triphosphate reductase  ATP (RNTR1), EC 1.17.4.2
   ATP + Reduced thioredoxin -> DATP + H2O + Oxidized thioredoxin  (cytosol)
   Genes: CLLMHNFB_04185

139. Ribonucleoside-triphosphate reductase (ATP) (flavodoxin) (RNTR1c)
   ATP + Flavodoxin (reduced) - obsolete -> DATP + Flavodoxin (oxidized) - obsolete + H2O  (cytosol)
   Genes: CLLMHNFB_00025 or (CLLMHNFB_00025 and CLLMHNFB_01458) or (CLLMHNFB_01458 and CLLMHNFB_03780) or (CLLMHNFB_00025 and CLLMHNFB_01457 and CLLMHNFB_01458 and CLLMHNFB_04081) or (CLLMHNFB_01457 and CLLMHNFB_01458 and CLLMHNFB_03780 and CLLMHNFB_04081)

140. Ribonucleoside triphosphate reductase  GTP (RNTR2), EC 1.17.4.2
   GTP + Reduced thioredoxin -> DGTP + H2O + Oxidized thioredoxin  (cytosol)
   Genes: CLLMHNFB_04185

141. Ribonucleoside-triphosphate reductase (GTP) (flavodoxin) (RNTR2c)
   Flavodoxin (reduced) - obsolete + GTP -> DGTP + Flavodoxin (oxidized) - obsolete + H2O  (cytosol)
   Genes: CLLMHNFB_00025 or (CLLMHNFB_00025 and CLLMHNFB_01458) or (CLLMHNFB_01458 and CLLMHNFB_03780) or (CLLMHNFB_00025 and CLLMHNFB_01457 and CLLMHNFB_01458 and CLLMHNFB_04081) or (CLLMHNFB_01457 and CLLMHNFB_01458 and CLLMHNFB_03780 and CLLMHNFB_04081)

Genes: CLLMHNFB_01411, CLLMHNFB_01068, CLLMHNFB_03941, CLLMHNFB_02582, CLLMHNFB_03107, CLLMHNFB_01178, CLLMHNFB_01911, CLLMHNFB_02970, CLLMHNFB_04508, CLLMHNFB_02201, CLLMHNFB_02954, CLLMHNFB_01172, CLLMHNFB_00494, CLLMHNFB_00571, CLLMHNFB_01677, CLLMHNFB_03775, CLLMHNFB_02004, CLLMHNFB_03149, CLLMHNFB_03563, CLLMHNFB_03747, CLLMHNFB_02473, CLLMHNFB_02555, CLLMHNFB_00312, CLLMHNFB_02556, CLLMHNFB_01971, CLLMHNFB_00594, CLLMHNFB_00603, CLLMHNFB_01024, CLLMHNFB_01070, CLLMHNFB_01082, CLLMHNFB_01259, CLLMHNFB_01589, CLLMHNFB_02193, CLLMHNFB_02611, CLLMHNFB_02800, CLLMHNFB_03144, CLLMHNFB_04239, CLLMHNFB_04332, CLLMHNFB_04333, CLLMHNFB_04417, CLLMHNFB_04559, CLLMHNFB_00489, CLLMHNFB_02469, CLLMHNFB_02470, CLLMHNFB_02893, CLLMHNFB_01607, CLLMHNFB_01609, CLLMHNFB_01980, CLLMHNFB_02366, CLLMHNFB_01181, CLLMHNFB_02799, CLLMHNFB_03180, CLLMHNFB_04272, CLLMHNFB_04291, CLLMHNFB_00941, CLLMHNFB_01762, CLLMHNFB_01648, CLLMHNFB_02846, CLLMHNFB_03331, CLLMHNFB_03612, CLLMHNFB_01346, CLLMHNFB_01598, CLLMHNFB_02331, CLLMHNFB_01184, CLLMHNFB_04422, CLLMHNFB_02199, CLLMHNFB_00009, CLLMHNFB_01618, CLLMHNFB_04713, CLLMHNFB_01374, CLLMHNFB_01568, CLLMHNFB_02026, CLLMHNFB_02245, CLLMHNFB_02436, CLLMHNFB_03805, CLLMHNFB_03997, CLLMHNFB_04150, CLLMHNFB_02758, CLLMHNFB_01977, CLLMHNFB_01730, CLLMHNFB_03911, CLLMHNFB_03840, CLLMHNFB_00641, CLLMHNFB_03339, CLLMHNFB_00307, CLLMHNFB_03176, CLLMHNFB_01789, CLLMHNFB_02952, CLLMHNFB_04562, CLLMHNFB_02554, CLLMHNFB_03259, CLLMHNFB_00552, CLLMHNFB_04487, CLLMHNFB_00403, CLLMHNFB_01204, CLLMHNFB_04185, CLLMHNFB_02381, CLLMHNFB_02382, CLLMHNFB_04183, CLLMHNFB_04184, CLLMHNFB_03539, CLLMHNFB_04532, CLLMHNFB_00266, CLLMHNFB_04581, CLLMHNFB_02008, CLLMHNFB_00025, CLLMHNFB_01458, CLLMHNFB_03780, CLLMHNFB_01457, CLLMHNFB_04081, CLLMHNFB_03721, CLLMHNFB_01800, CLLMHNFB_03633